AGORA2 Klebsiella pneumoniae subsp pneumoniae KPNIH1: Galactose metabolism
Organism: Klebsiella pneumoniae subsp pneumoniae KPNIH1
15 reactions and 26 genes.
Reactions are grouped by the subsystem they have in other AGORA2 strains.

reaction | equation | compartment | EC | gene rule | PMID
galactose-6-phosphate isomerase | 6-Phospho-D-galactose <-> D-Tagatose 6-phosphate | cytoplasm | 5.3.1.26 | WP_002888357.1 or KPNIH1_RS04130 | -
Galactitol-1-phosphate dehydrogenase | Galactitol 1-phosphate + Nicotinamide adenine dinucleotide <-> proton + Nicotinamide adenine dinucleotide - reduced + D-Tagatose 6-phosphate | cytoplasm | 1.1.1.251 | KPNIH1_RS24105 or WP_002918123.1 or KPNIH1_RS24105 or WP_002918123.1 | -
galactonate dehydratase | D-Galactonate -> 2-Dehydro-3-deoxy-D-galactonate + Water | cytoplasm | 4.2.1.6 | KPNIH1_RS27025 or KPNIH1_RS27025 | -
2-dehydro-3-deoxygalactonokinase | 2-Dehydro-3-deoxy-D-galactonate + ATP -> 2-Dehydro-3-deoxy-D-galactonate 6-phosphate + ADP + proton | cytoplasm | 2.7.1.58 | KPNIH1_RS03470 or KPNIH1_RS27035 | -
2-dehydro-3-deoxy-6-phosphogalactonate aldolase | 2-Dehydro-3-deoxy-D-galactonate 6-phosphate <-> Glyceraldehyde 3-phosphate + Pyruvate | cytoplasm | 4.1.2.21 | KPNIH1_RS27030 or KPNIH1_RS03475 or KPNIH1_RS23615 | -
Tagatose-bisphosphate aldolase | D-Tagatose 1,6-biphosphate <-> Dihydroxyacetone phosphate + Glyceraldehyde 3-phosphate | cytoplasm | 4.1.2.40 | KPNIH1_RS00255 | -
galactitol-1-phosphate:NAD+ oxidoreductase | Galactitol 1-phosphate + Nicotinamide adenine dinucleotide <-> L-Tagatose 6-phosphate + Nicotinamide adenine dinucleotide - reduced | cytoplasm | - | WP_002918123.1 or KPNIH1_RS24105 | -
3-Ketolactose galactohydrolase | 3-Ketolactose + Water <-> 3-Keto-beta-D-galactose + beta D-glucose | cytoplasm | - | KPNIH1_RS27415 or WP_002892001.1 or KPNIH1_RS06135 or KPNIH1_RS13055 | -
b-galactosidase | Water + Lactose -> D-Galactose + D-glucose | cytoplasm | 3.2.1.23 | WP_002892001.1 or KPNIH1_RS27415 or KPNIH1_RS13055 or KPNIH1_RS06135 or KPNIH1_RS27415 or WP_002892001.1 or KPNIH1_RS13055 or KPNIH1_RS06135 | -
Galactokinase | ATP + D-Galactose -> ADP + D-galactopyranose 1-phosphate + proton | cytoplasm | 2.7.1.6 | WP_002895144.1 or KPNIH1_RS08310 | -
Galactose-1-Phosphate Uridylyltransferase | D-galactopyranose 1-phosphate + proton + UTP <-> Diphosphate + UDP-D-galactose(2-) | cytoplasm | 2.7.7.10, 2.7.7.64 | WP_002895147.1 or KPNIH1_RS08315 | -
UDPglucose 4-Epimerase | UDPglucose <-> UDP-D-galactose(2-) | cytoplasm | 5.1.3.2 | KPNIH1_RS08320 or WP_002895150.1 | -
UDPglucose-Hexose-1-Phosphate Uridylyltransferase | D-galactopyranose 1-phosphate + UDPglucose <-> D-Glucose 1-phosphate + UDP-D-galactose(2-) | cytoplasm | 2.7.7.12 | - | -
UTP-Glucose-1-Phosphate Uridylyltransferase | D-Glucose 1-phosphate + proton + UTP <-> Diphosphate + UDPglucose | cytoplasm | 2.7.7.9 | WP_002910105.1 or KPNIH1_RS18040 or KPNIH1_RS16265 | -
1,4-Lactone hydroxyacylhydrolase | 1,4-Lactone + Water <-> 4-Hydroxyacid + proton | cytoplasm | - | WP_002889433.1 or WP_002910438.1 | -

Genes: KPNIH1_RS03470, KPNIH1_RS27035, KPNIH1_RS27030, KPNIH1_RS03475, KPNIH1_RS23615, WP_002888357.1, KPNIH1_RS04130, KPNIH1_RS27025, WP_002895144.1, KPNIH1_RS08310, WP_002895147.1, KPNIH1_RS08315, WP_002910105.1, KPNIH1_RS18040, KPNIH1_RS16265, KPNIH1_RS24105, WP_002918123.1, KPNIH1_RS27415, WP_002892001.1, KPNIH1_RS06135, KPNIH1_RS13055, WP_002889433.1, WP_002910438.1, KPNIH1_RS00255, KPNIH1_RS08320, WP_002895150.1